Cardiolipin Biosynthesis CL(i-12:0/i-24:0/i-15:0/i-13:0) (SMP0054783, PW055691)

Organism: Homo sapiens
Category: Disease

Description:
Cardiolipin (CL) is an important component of the inner mitochondrial membrane where it constitutes about 20% of the total lipid composition. It is essential for the optimal function of numerous enzymes that are involved in mitochondrial energy metabolism. (Wikipedia) Cardiolipin biosynthesis occurs mainly in the mitochondria, but there also exists an alternative synthesis route for CDP-diacylglycerol that takes place in the endoplasmic reticulum. This second route may supplement this pathway. All membrane-localized enzymes are coloured dark green in the image. First, dihydroxyacetone phosphate (or glycerone phosphate) from glycolysis is used by the cytosolic enzyme glycerol-3-phosphate dehydrogenase [NAD(+)] to synthesize sn-glycerol 3-phosphate. Second, the mitochondrial outer membrane enzyme glycerol-3-phosphate acyltransferase esterifies an acyl-group to the sn-1 position of sn-glycerol 3-phosphate to form 1-acyl-sn-glycerol 3-phosphate (lysophosphatidic acid or LPA). Third, the enzyme 1-acyl-sn-glycerol-3-phosphate acyltransferase converts LPA into phosphatidic acid (PA or 1,2-diacyl-sn-glycerol 3-phosphate) by esterifying an acyl-group to the sn-2 position of the glycerol backbone. PA is then transferred to the inner mitochondrial membrane to continue cardiolipin synthesis. Fourth, magnesium-dependent phosphatidate cytidylyltransferase catalyzes the conversion of PA into CDP-diacylglycerol. Fifth, CDP-diacylglycerol--glycerol-3-phosphate 3-phosphatidyltransferase synthesizes phosphatidylglycerophosphate (PGP). Sixth, phosphatidylglycerophosphatase and protein-tyrosine phosphatase dephosphorylates PGP to form phosphatidylglycerol (PG). Last, cardiolipin synthase catalyzes the synthesis of cardiolipin by transferring a phosphatidyl group from a second CDP-diacylglycerol to PG. It requires a divalent metal cation cofactor. Newly synthesized cardiolipins undergo remodeling, a process carried out by the enzyme tafazzin. A mutated tafazzin gene disrupts this post-synthetic remodeling and causes Barth syndrome (BTHS), an X-linked human disease (PMID: 16973164). BTHS patients seem to lack acyl specificity and consequently, many potential cardiolipin species can exist (PMID: 16226238).

Proteins:
Phosphatidate cytidylyltransferase 2 (CDS2, O95674); Cardiolipin synthase (CRLS1, Q9UJA2); CDP-diacylglycerol--glycerol-3-phosphate 3-phosphatidyltransferase, mitochondrial (PGS1, Q32NB8); Glycerol-3-phosphate acyltransferase 1, mitochondrial (GPAM, Q9HCL2); Glycerol-3-phosphate dehydrogenase [NAD(+)], cytoplasmic (GPD1, P21695); Phosphatidylglycerophosphatase and protein-tyrosine phosphatase 1 (PTPMT1, Q8WUK0); 1-acyl-sn-glycerol-3-phosphate acyltransferase epsilon (AGPAT5, Q9NUQ2)

Metabolites:
CDP-DG(i-12:0/i-24:0); CDP-DG(i-15:0/i-13:0); CL(i-12:0/i-24:0/i-15:0/i-13:0); Coenzyme A; Cytidine monophosphate; Cytidine triphosphate; Dihydroxyacetone phosphate; Glycerol 3-phosphate; Hydrogen Ion; Isododecanoyl-CoA; Isotetracosanoyl-CoA; LPA(i-12:0/0:0); NAD; NADH; PA(i-12:0/i-24:0); PG(i-12:0/i-24:0); PGP(i-12:0/i-24:0); Phosphate; Pyrophosphate; Water

Steps:
1. NADH + Dihydroxyacetone phosphate + Hydrogen Ion => NAD + Glycerol 3-phosphate; enzyme: Glycerol-3-phosphate dehydrogenase [NAD(+)], cytoplasmic (GPD1)
2. Isododecanoyl-CoA + Glycerol 3-phosphate => Coenzyme A + LPA(i-12:0/0:0); enzyme: Glycerol-3-phosphate acyltransferase 1, mitochondrial (GPAM)
3. LPA(i-12:0/0:0) + Isotetracosanoyl-CoA => Coenzyme A + PA(i-12:0/i-24:0); enzyme: 1-acyl-sn-glycerol-3-phosphate acyltransferase epsilon (AGPAT5)
4. PA(i-12:0/i-24:0) + Cytidine triphosphate => CDP-DG(i-12:0/i-24:0) + Pyrophosphate; enzyme: Phosphatidate cytidylyltransferase 2 (CDS2); EC 2.7.7.41
5. CDP-DG(i-12:0/i-24:0) + Glycerol 3-phosphate => Cytidine monophosphate + PGP(i-12:0/i-24:0); enzyme: CDP-diacylglycerol--glycerol-3-phosphate 3-phosphatidyltransferase, mitochondrial (PGS1); EC 2.7.8.5
6. Water + PGP(i-12:0/i-24:0) => PG(i-12:0/i-24:0) + Phosphate; enzyme: Phosphatidylglycerophosphatase and protein-tyrosine phosphatase 1 (PTPMT1)
7. PG(i-12:0/i-24:0) + CDP-DG(i-15:0/i-13:0) => Cytidine monophosphate + CL(i-12:0/i-24:0/i-15:0/i-13:0); enzyme: Cardiolipin synthase (CRLS1)

Linked pathways:
Glycolysis via Dihydroxyacetone phosphate

References:
PMID 16678169, PMID 21173190, PMID 22409430, PMID 18238778, PMID 16460752, PMID 24549054, PMID 7772607, PMID 14702039, PMID 17974005